Glycolysis/gluconeogenesis in Lachnospira multipara D15d
Subsystem of AGORA2 Lachnospira multipara D15d, a genome-scale metabolic model of Lachnospira multipara D15d, version 2.01. It holds 27 reactions and 23 genes.
Reactions are grouped by the subsystem they have in other AGORA2 strains.

- H2O + Salicin 6-phosphate -> 2-(Hydroxymethyl)phenol + D-Glucose 6-phosphate in the cytoplasm. 6-phospho-beta-glucosidase (EC 3.2.1.86), encoded by C4S25_RS01975 or C4S25_RS08150. MetaNetX MNXR68225.
- D-Glucose 6-phosphate <-> beta-D-glucose 6-phosphate in the cytoplasm. alpha-D-Glucose 6-phosphate ketol-isomerase (EC 5.3.1.9), encoded by C4S25_RS05110. MetaNetX MNXR69084.
- beta-D-glucose 6-phosphate <-> D-Fructose 6-phosphate in the cytoplasm. beta-D-Glucose 6-phosphate ketol-isomerase (EC 5.3.1.9), encoded by C4S25_RS05110. MetaNetX MNXR82946.
- ATP + D-Fructose 6-phosphate -> ADP + D-Fructose 1,6-bisphosphate + H+ in the cytoplasm. Phosphofructokinase (EC 2.7.1.11), encoded by C4S25_RS06630 or C4S25_RS04935 or C4S25_RS08175. MetaNetX MNXR102507.
- D-Fructose 1,6-bisphosphate <-> Dihydroxyacetone phosphate + Glyceraldehyde 3-phosphate in the cytoplasm. Fructose-Bisphosphate Aldolase (EC 4.1.2.13), encoded by C4S25_RS09935. Rhea 14732; KEGG R01068; MetaNetX MNXR99459.
- Dihydroxyacetone phosphate <-> Glyceraldehyde 3-phosphate in the cytoplasm. Triose-Phosphate Isomerase (EC 5.3.1.1), encoded by C4S25_RS01465. KEGG R01015; MetaNetX MNXR104918.
- Glyceraldehyde 3-phosphate + NAD+ + phosphate <-> 3-Phospho-D-glyceroyl phosphate + H+ + NADH in the cytoplasm. Glyceraldehyde-3-Phosphate Dehydrogenase (EC 1.2.1.12, 1.2.1.59), encoded by C4S25_RS01480. Rhea 10303; KEGG R01061; MetaNetX MNXR100040.
- 3-Phospho-D-glycerate + ATP <-> 3-Phospho-D-glyceroyl phosphate + ADP in the cytoplasm. Phosphoglycerate Kinase (EC 2.7.2.3), encoded by C4S25_RS01475. Rhea 14804; KEGG R01512; MetaNetX MNXR102538.
- D-Fructose 1,6-bisphosphate + H2O -> D-Fructose 6-phosphate + phosphate in the cytoplasm. Fructose-Bisphosphatase (EC 3.1.3.11), encoded by C4S25_RS05330. MetaNetX MNXR99465.
- D-Glucose 6-phosphate <-> D-Fructose 6-phosphate in the cytoplasm. Glucose-6-Phosphate Isomerase (EC 5.3.1.9), encoded by C4S25_RS05110. MetaNetX MNXR102535.
- D-Glucose 1-phosphate <-> D-Glucose 6-phosphate in the cytoplasm. Phosphoglucomutase (EC 5.4.2.2, 5.4.2.5, 5.4.2.8), no gene assigned. KEGG R08639; MetaNetX MNXR102548.
- H2O + Salicin 6-phosphate -> 2-(Hydroxymethyl)phenol + beta-D-glucose 6-phosphate in the cytoplasm. Salicin 6 phosphate glucohydrolase (EC 3.2.1.86), encoded by C4S25_RS01975 or C4S25_RS08150. MetaNetX MNXR54928.
- Arbutin 6-phosphate + H2O -> D-Glucose 6-phosphate + Hydroquinone in the cytoplasm. Arbutin 6-phosphate glucohydrolase (EC 3.2.1.86), encoded by C4S25_RS01975 or C4S25_RS08150. MetaNetX MNXR80352.
- Arbutin 6-phosphate + H2O -> beta-D-glucose 6-phosphate + Hydroquinone in the cytoplasm. Arbutin 6-phosphate glucohydrolase (EC 3.2.1.86), encoded by C4S25_RS08150 or C4S25_RS01975. MetaNetX MNXR79708.
- Acetate + ATP + CoA -> Acetyl-CoA + AMP + Diphosphate in the cytoplasm. Acetyl Coenzyme A Synthetase (EC 6.2.1.1), no gene assigned. Rhea 23179; KEGG R00235; MetaNetX MNXR95413.
- Ethanol + NAD+ <-> Acetaldehyde + H+ + NADH in the cytoplasm. alcohol dehydrogenase (ethanol) (EC 1.1.1.1, 1.1.1.71), encoded by C4S25_RS01510 or C4S25_RS06045. Rhea 25293; KEGG R00754; MetaNetX MNXR95725.
- 6-Phospho-beta-D-glucosyl-(1,4)-D-glucose + H2O -> D-Glucose 6-phosphate + D-glucose in the cytoplasm. 6-phospho-beta-glucosidase (EC 3.2.1.86), encoded by C4S25_RS01975 or C4S25_RS08150. MetaNetX MNXR93692.
- beta D-glucose <-> D-glucose in the cytoplasm. aldose 1-epimerase (glucose), reversible (EC 5.1.3.3), encoded by C4S25_RS04605. MetaNetX MNXR93728.
- ATP + D-glucose -> ADP + D-Glucose 6-phosphate + H+ in the cytoplasm. Hexokinase (D-Glucose:ATP) (EC 2.7.1.1, 2.7.1.2), no gene assigned. Rhea 17828; KEGG R00299; MetaNetX MNXR100612.
- D-Glycerate 2-phosphate <-> H2O + Phosphoenolpyruvate in the cytoplasm. Enolase (EC 4.2.1.11), encoded by C4S25_RS07970. Rhea 10167; KEGG R00658; MetaNetX MNXR97932.
- ADP + H+ + Phosphoenolpyruvate -> ATP + Pyruvate in the cytoplasm. Pyruvate Kinase (EC 2.7.1.40), encoded by C4S25_RS01110. Rhea 18160; KEGG R00200; MetaNetX MNXR103371.
- L-lactate + NAD+ <-> H+ + NADH + Pyruvate in the cytoplasm. L-Lactate Dehydrogenase (EC 1.1.1.27), encoded by C4S25_RS05265. Rhea 23447; KEGG R00703; MetaNetX MNXR101040.
- ATP + phosphate + Pyruvate -> AMP + H+ + Phosphoenolpyruvate + Diphosphate in the cytoplasm. Pyruvate,phosphate dikinase. (EC 2.7.9.1), encoded by C4S25_RS01950. MetaNetX MNXR4389.
- ATP + D-Fructose 1-phosphate -> ADP + D-Fructose 1,6-bisphosphate + H+ in the cytoplasm. fructose-1-phosphate kinase (EC 2.7.1.56), encoded by unknown gene and C4S25_RS07945. MetaNetX MNXR2301.
- ATP + D-Glucose 1-phosphate + H+ -> ADP alpha-D-glucoside(2-) + Diphosphate in the cytoplasm. glucose-1-phosphate adenylyltransferase (EC 2.7.7.27), encoded by C4S25_RS02955 and C4S25_RS02950. MetaNetX MNXR33815.
- ATP + D-Tagatose 6-phosphate -> ADP + H+ + D-Tagatose 1,6-biphosphate in the cytoplasm. Phosphofructokinase (EC 2.7.1.11), encoded by (C4S25_RS07945 and unknown gene) or C4S25_RS06630 or C4S25_RS08175 or C4S25_RS04935. MetaNetX MNXR4173.
- D-Glycerate 2-phosphate <-> 3-Phospho-D-glycerate in the cytoplasm. Phosphoglycerate Mutase (EC 5.4.2.1, 5.4.2.11, 5.4.2.12), encoded by C4S25_RS08640 or C4S25_RS01455. Rhea 15904; KEGG R01518; MetaNetX MNXR102547.

Genes: C4S25_RS01975, C4S25_RS08150, C4S25_RS01510, C4S25_RS06045, C4S25_RS07970, C4S25_RS09935, C4S25_RS05330, C4S25_RS07945, C4S25_RS05110, C4S25_RS04605, C4S25_RS01480, C4S25_RS02955, C4S25_RS02950, C4S25_RS05265, C4S25_RS06630, C4S25_RS04935, C4S25_RS08175, C4S25_RS01475, C4S25_RS08640, C4S25_RS01455, C4S25_RS01950, C4S25_RS01110, C4S25_RS01465